# Riboflavin metabolism - Mycobacterium tuberculosis CDC1551
KEGG pathway mtc00740
Organism: Mycobacterium tuberculosis CDC1551 (Prokaryotes > Bacteria > Actinomycetota > Mycobacterium)
Genes are placed on KEGG's reference pathway by orthology. The organism may not use every step.
Class: Metabolism > Metabolism of cofactors and vitamins

## Riboflavin biosynthesis, plants and bacteria, GTP => riboflavin/FMN/FAD (module M00125, partly present)
(1) GTP => 2,5-Diamino-6-(5-phospho-D-ribosylamino)pyrimidin-4(3H)-one. GTP + 4 H2O <=> Formate + 2,5-Diamino-6-(5-phospho-D-ribosylamino)pyrimidin-4(3H)-one + 2 Orthophosphate (R00425, EC 3.5.4.25). Catalysed by 3,4-dihydroxy 2-butanone 4-phosphate synthase / GTP cyclohydrolase II: MT1458, MT1990.
(2) 2,5-Diamino-6-(5-phospho-D-ribosylamino)pyrimidin-4(3H)-one => 5-Amino-6-(5'-phosphoribosylamino)uracil. 2,5-Diamino-6-(5-phospho-D-ribosylamino)pyrimidin-4(3H)-one + H2O <=> 5-Amino-6-(5'-phosphoribosylamino)uracil + Ammonia (R03459, EC 3.5.4.26). Catalysed by diaminohydroxyphosphoribosylaminopyrimidine deaminase / 5-amino-6-(5-phosphoribosylamino)uracil reductase: ribD (MT1453).
(3) 5-Amino-6-(5'-phosphoribosylamino)uracil => 5-Amino-6-(5'-phospho-D-ribitylamino)uracil. 5-Amino-6-(5'-phospho-D-ribitylamino)uracil + NADP+ <=> 5-Amino-6-(5'-phosphoribosylamino)uracil + NADPH + H+ (R03458, EC 1.1.1.193). Catalysed by diaminohydroxyphosphoribosylaminopyrimidine deaminase / 5-amino-6-(5-phosphoribosylamino)uracil reductase: ribD.
(4) 5-Amino-6-(5'-phospho-D-ribitylamino)uracil => 5-Amino-6-(1-D-ribitylamino)uracil. Reaction R07280. No gene is listed for this step.
(5) New starting compound: D-Ribulose 5-phosphate => L-3,4-Dihydroxybutan-2-one 4-phosphate. D-Ribulose 5-phosphate <=> L-3,4-Dihydroxybutan-2-one 4-phosphate + Formate (R07281, EC 4.1.99.12). Catalysed by 3,4-dihydroxy 2-butanone 4-phosphate synthase / GTP cyclohydrolase II: MT1458, MT1990.
(6) 5-Amino-6-(1-D-ribitylamino)uracil + L-3,4-Dihydroxybutan-2-one 4-phosphate => 6,7-Dimethyl-8-(D-ribityl)lumazine. 5-Amino-6-(1-D-ribitylamino)uracil + L-3,4-Dihydroxybutan-2-one 4-phosphate <=> 6,7-Dimethyl-8-(D-ribityl)lumazine + 2 H2O + Orthophosphate (R04457, EC 2.5.1.78). Catalysed by 6,7-dimethyl-8-ribityllumazine synthase: ribH (MT1459).
(7) 6,7-Dimethyl-8-(D-ribityl)lumazine => Riboflavin. 2 6,7-Dimethyl-8-(D-ribityl)lumazine <=> Riboflavin + 5-Amino-6-(1-D-ribitylamino)uracil (R00066, EC 2.5.1.9). Catalysed by riboflavin synthase: ribE (MT1456).
(8) Riboflavin => FMN. ATP + Riboflavin <=> ADP + FMN (R00549, EC 2.7.1.26). Catalysed by riboflavin kinase / FMN adenylyltransferase: ribF (MT2856).
(9) FMN => FAD. ATP + FMN <=> Diphosphate + FAD (R00161, EC 2.7.7.2). Catalysed by riboflavin kinase / FMN adenylyltransferase: ribF.

## Further reactions
Reduced FMN => Dimethylbenzimidazole. Reduced FMN + Oxygen <=> Dimethylbenzimidazole + D-Erythrose 4-phosphate + H2O (R09083, EC 1.13.11.79). Catalysed by 5,6-dimethylbenzimidazole synthase: bluB (MT0319).
